Nicotinate and nicotinamide metabolism in an organism or community that the file does not name
Subsystem of AAA024D14 (joshamilton/Hamilton_acI_2017), a genome-scale metabolic model of an organism or community that the file does not name. It holds 3 reactions and 2 genes.
The model file names no subsystems; reactions are grouped by the subsystem or pathway that their identifiers have in BiGG, VMH, KEGG or MetaCyc, so a group may be only a fragment of its pathway.

1. ATP:nicotinamide-nucleotide adenylyltransferase, EC 2.7.7.1, 2.7.7.18
   ATP + Nicotinate ribonucleotide <-> Deamido-NAD  (cytosol)
   Genes: AAA024D14_CDS_1148

2. Nicotinate D-ribonucleotide phosphohydrolase, EC 3.1.3.5
   Nicotinate ribonucleotide -> Nicotinate D-ribonucleoside  (cytosol)
   Genes: AAA024D14_CDS_965

3. Nicotinamide ribonucleotide phosphohydrolase, EC 3.1.3.5
   Nicotinamide ribonucleotide -> N-Ribosylnicotinamide  (cytosol)
   Genes: AAA024D14_CDS_965